Lactobacillus curvatus strain WiKim52 (Tjmoutinho/Lactobacillus): genome-scale metabolic model of Latilactobacillus curvatus
File 28038.24.xml in the GitHub repository Tjmoutinho/Lactobacillus.

The model has 896 reactions, 976 metabolites and 455 genes. Metabolites by compartment: cytosol 885, extracellular 91.
The model file names no subsystems; reactions are grouped by the subsystem or pathway that their identifiers have in BiGG, VMH, KEGG or MetaCyc, so a group may be only a fragment of its pathway.

Subsystems (reactions, genes):
- Reactions with no subsystem: 251, 184
- Transport: 94, 73
- Exchange and demand reactions: 92, 0
- Purine metabolism: 41, 39
- Pyrimidine metabolism: 36, 38
- Glycolysis / Gluconeogenesis: 21, 28
- Galactose metabolism: 19, 15
- Fatty acid biosynthesis: 16, 3
- Porphyrin and chlorophyll metabolism: 16, 5
- Amino sugar and nucleotide sugar metabolism: 13, 15
- Pantothenate and CoA biosynthesis: 11, 6
- Pentose phosphate pathway: 11, 14
- Terpenoid backbone biosynthesis: 10, 14
- One carbon pool by folate: 10, 6
- Starch and sucrose metabolism: 9, 8
- Glycine, serine and threonine metabolism: 9, 10
- Glycerophospholipid metabolism: 9, 8
- Propanoate metabolism: 8, 9
- Nicotinate and nicotinamide metabolism: 8, 7
- Peptidoglycan biosynthesis: 7, 5
- Streptomycin biosynthesis: 7, 11
- Pentose and glucuronate interconversions: 7, 9
- Thiamine metabolism: 7, 8
- Pyruvate metabolism: 7, 9
- Fructose and mannose metabolism: 7, 7
- Primary bile acid biosynthesis: 6, 2
- Fatty acid elongation: 6, 1
- Anthocyanin biosynthesis: 6, 1
- Folate biosynthesis: 6, 3
- Ubiquinone and other terpenoid-quinone biosynthesis: 6, 0
- Arginine and proline metabolism: 5, 3
- Glyoxylate and dicarboxylate metabolism: 5, 4
- Glutathione metabolism: 4, 3
- Cysteine and methionine metabolism: 4, 3
- Phenylalanine, tyrosine and tryptophan biosynthesis: 4, 4
- Alanine, aspartate and glutamate metabolism: 4, 4
- Atrazine degradation: 4, 3
- Retinol metabolism: 4, 4
- Histidine metabolism: 4, 4
- Valine, leucine and isoleucine degradation: 4, 1
- Methane metabolism: 3, 4
- Riboflavin metabolism: 3, 2
- Lysine biosynthesis: 3, 0
- Drug metabolism - cytochrome P450: 3, 3
- Glycerolipid metabolism: 3, 5
- D-Glutamine and D-glutamate metabolism: 3, 2
- glycerol-3-phosphate to cytochrome bo oxidase electron transfer: 2, 1
- Vitamin B6 metabolism: 2, 1
- Ascorbate and aldarate metabolism: 2, 3
- Taurine and hypotaurine metabolism: 2, 4
- Inositol phosphate metabolism: 2, 1
- Fatty Acid Degradation: 2, 4
- Steroid biosynthesis: 2, 1
- Sphingolipid metabolism: 2, 4
- Carbon fixation in photosynthetic organisms: 2, 2
- Ether lipid metabolism: 2, 1
- superpathway of chorismate metabolism: 2, 2
- Lysine degradation: 2, 1
- Chloroalkane and chloroalkene degradation: 2, 3
- Naphthalene degradation: 2, 3
- D-Alanine metabolism: 2, 2
- Carotenoid biosynthesis: 2, 2
- Benzoate degradation: 2, 1
- Drug metabolism - other enzymes: 2, 2
- Tyrosine metabolism: 2, 6
- glycine betaine biosynthesis IV (from glycine): 2, 0
- (aminomethyl)phosphonate degradation: 1, 1
- beta-Alanine metabolism: 1, 1
- Phosphonate and phosphinate metabolism: 1, 1
- pyruvate fermentation to opines: 1, 1
- Phenylalanine metabolism: 1, 1
- fructan biosynthesis: 1, 1
- glycerol degradation I: 1, 3
- citrate lyase activation: 1, 1
- Clavulanic acid biosynthesis: 1, 2
- Synthesis and degradation of ketone bodies: 1, 1
- Lipoic acid metabolism: 1, 1
- succinoglycan biosynthesis: 1, 1
- Selenocompound metabolism: 1, 1
- superoxide radicals degradation: 1, 1
- Flavone and flavonol biosynthesis: 1, 1
- Butanoate metabolism: 1, 1
- rubber biosynthesis: 1, 1
- Nitrogen metabolism: 1, 1
- Biotin metabolism: 1, 1
- sophoraflavanone G biosynthesis: 1, 1
- glycerol degradation V: 1, 3
- heterolactic fermentation: 1, 2
- ATP biosynthesis: 1, 5
- Lipopolysaccharide biosynthesis: 1, 1
- superpathway of methylglyoxal degradation: 1, 1
- aerobic respiration I (cytochrome c): 1, 1
- dibenzothiophene desulfurization: 1, 1
- Cyanoamino acid metabolism: 1, 1
- ophiobolin F biosynthesis: 1, 2
- Metabolism of xenobiotics by cytochrome P450: 1, 3
- Glycosphingolipid biosynthesis - ganglio series: 1, 1
- C5-Branched dibasic acid metabolism: 1, 1
- sedoheptulose bisphosphate bypass: 1, 2
- pentose phosphate pathway (oxidative branch) I: 1, 1
- Monoterpenoid biosynthesis: 1, 1
- superpathway of pentose and pentitol degradation: 1, 1
- heptadecane biosynthesis: 1, 0
- poly(ribitol phosphate) wall teichoic acid biosynthesis I (B. subtilis): 1, 0
- L-leucine degradation I: 1, 0
- enterobacterial common antigen biosynthesis: 1, 0

Biomass reaction GramPositiveBiomass auto biomass: 41.2914 ATP + 0.00793966 NAD + 0.00793966 NADP + 0.00793966 CoA + 0.00793966 FAD + 0.00793966 Pyridoxal phosphate + 0.00793966 S-Adenosyl-L-methionine + 0.261005 L-Glutamate + 0.00793966 Heme + 0.00793966 Mn2+ + 0.409331 Glycine + 0.00793966 Zn2+ + 0.267561 L-Alanine + 0.0424026 GTP + 0.323695 L-Lysine + 0.148326 L-Aspartate + 0.00793966 GSH + 0.00793966 Sulfate + 0.193398 L-Arginine + 0.0261242 CTP + 0.261005 L-Glutamine + 0.216753 L-Serine + 0.00793966 TPP + 0.00793966 Cu2+ + 0.113498 L-Methionine + 0.0282247 UTP + 0.00793966 Ca2+ + 0.0544956 L-Tryptophan + 0.176189 L-Phenylalanine + 41.257 H+ + 0.11104 L-Tyrosine + 0.056954 L-Cysteine + 0.00793966 Tetrahydrofolate + 0.00793966 Cl- + 0.34746 L-Leucine + 0.0155852 dATP + 0.00793966 Putrescine + 0.0819482 L-Histidine + 0.161028 L-Proline + 0.148326 L-Asparagine + 0.00793966 Co2+ + 0.307716 L-Valine + 0.186842 L-Threonine + 0.00793966 Calomide + 0.00793966 10-Formyltetrahydrofolate + 0.00793966 K+ + 0.00793966 Riboflavin + 0.0112904 dGTP + 0.00793966 Mg + 0.00793966 Spermidine + 0.270429 L-Isoleucine + 0.00793966 5-Methyltetrahydrofolate + 0.0112904 dCTP + 0.0155852 TTP + 0.00793966 Siroheme + 0.00180606 Bactoprenyl diphosphate + 0.00793966 Fe2+ + 0.00793966 fe3 + 0.00180606 tcam + 0.00793966 ACP + 0.00793966 2-Demethylmenaquinone 8 + 0.00793966 Menaquinone 8 + 0.00858713 phosphatidylethanolamine dioctadecanoyl + 0.00858713 Phosphatidylglycerol dioctadecanoyl + 0.00793966 Ubiquinone-8 + 0.00180606 Peptidoglycan polymer (n subunits) + 0.00180606 glycerol teichoic acid (n=45), linked, unsubstituted + 0.00180606 glycerol teichoic acid (n=45), linked, D-ala substituted + 0.00180606 glycerol teichoic acid (n=45), linked, glucose substituted + 0.00858713 Diisoheptadecanoylphosphatidylethanolamine + 0.00858713 Dianteisoheptadecanoylphosphatidylethanolamine + 0.00858713 Diisoheptadecanoylphosphatidylglycerol + 0.00858713 Dianteisoheptadecanoylphosphatidylglycerol + 0.00180606 Stearoyllipoteichoic acid (n=24), linked, unsubstituted + 0.00180606 Isoheptadecanoyllipoteichoic acid (n=24), linked, unsubstituted + 0.00180606 Anteisoheptadecanoyllipoteichoic acid (n=24), linked, unsubstituted + 0.00180606 Stearoyllipoteichoic acid (n=24), linked, glucose substituted + 0.00180606 Isoheptadecanoyllipoteichoic acid (n=24), linked, glucose substituted + 0.00180606 Anteisoheptadecanoyllipoteichoic acid (n=24), linked, glucose substituted + 0.00180606 Stearoyllipoteichoic acid (n=24), linked, N-acetyl-D-glucosamine + 0.00180606 Isoheptadecanoyllipoteichoic acid (n=24), linked, N-acetyl-D-glucosamine + 0.00180606 Anteisoheptadecanoyllipoteichoic acid (n=24), linked, N-acetyl-D-glucosamine + 0.00180606 Stearoyllipoteichoic acid (n=24), linked, D-alanine substituted + 0.00180606 Isoheptadecanoyllipoteichoic acid (n=24), linked, D-alanine substituted + 0.00180606 Anteisoheptadecanoyllipoteichoic acid (n=24), linked, D-alanine substituted + 0.00858713 Stearoylcardiolipin (B. subtilis) + 0.00858713 Isoheptadecanoylcardiolipin (B. subtilis) + 0.00858713 Anteisoheptadecanoylcardiolipin (B. subtilis) + Protein biosynthesis + DNA replication + RNA transcription => 45.354 H2O + 41.257 ADP + 41.2491 Phosphate + 0.184897 PPi + 0.00793966 Dimethylbenzimidazole + 0.00793966 Cobinamide + Biomass + 0.00793966 apo-ACP + 0.00722423 Peptidoglycan polymer (n-1 subunits)